AGORA2 Mycobacterium avium subsp avium ATCC 25291: Vitamin B6 metabolism
Organism: Mycobacterium avium subsp avium ATCC 25291
11 reactions and 12 genes.
Reactions are grouped by the subsystem they have in other AGORA2 strains.

reaction | equation | compartment | EC | gene rule | PMID
E4PD: Erythrose 4-phosphate dehydrogenase | D-Erythrose 4-phosphate + H2O + NAD+ ⇌ 4-Phospho-D-erythronate + 2 H+ + NADH | cytoplasm | 1.2.1.72 | 553481.3.peg.2754 | -
PERD: Erythronate 4-phosphate (4per) dehydrogenase | 4-Phospho-D-erythronate + NAD+ ⇌ H+ + NADH + 2-Oxo-3-hydroxy-4-phosphobutanoate | cytoplasm | 1.1.1.290 | 553481.3.peg.115 or 553481.3.peg.1648 or 553481.3.peg.304 or 553481.3.peg.3234 or 553481.3.peg.3834 | -
OHPBAT: O-Phospho-4-hydroxy-L-threonine:2-oxoglutarate aminotransferase | L-glutamate + 2-Oxo-3-hydroxy-4-phosphobutanoate ⇌ 2-Oxoglutarate + O-Phospho-4-hydroxy-L-threonine | cytoplasm | 2.6.1.52 | 553481.3.peg.844 | -
4HTHRS: 4-Hydroxy-L-threonine synthase | H2O + O-Phospho-4-hydroxy-L-threonine → 4-Hydroxy-L-threonine + phosphate | cytoplasm | 4.2.3.1 | g.2261.peg.799 | -
PLPS: Pyridoxine biosynthesis glutamine amidotransferase | Glyceraldehyde 3-phosphate + L-glutamine + D-ribulose 5-phosphate(2-) → L-glutamate + 3 H2O + H+ + phosphate + Pyridoxal 5-phosphate | cytoplasm | 2.4.2.- | 553481.3.peg.2896 | -
PYDAMK: Pyridoxamine Kinase | ATP + Pyridoxamine → ADP + H+ + Pyridoxamine 5-phosphate | cytoplasm | 2.7.1.35 | g.2261.peg.509 | -
PYAM5POr: Pyridoxamine 5-Phosphate Oxidase | H2O + O2 + Pyridoxamine 5-phosphate → Hydrogen peroxide + Ammonium + Pyridoxal 5-phosphate | cytoplasm | 1.4.3.5 | 553481.3.peg.849 | -
PYDXK: Pyridoxal Kinase | ATP + Pyridoxal → ADP + H+ + Pyridoxal 5-phosphate | cytoplasm | 2.7.1.35 | g.2261.peg.509 | -
PYDXNK: Pyridoxine Kinase | ATP + Pyridoxine → ADP + H+ + Pyridoxine 5-phosphate | cytoplasm | 2.7.1.35 | g.2261.peg.509 | -
PDX5PO: Pyridoxine 5-Phosphate Oxidase | O2 + Pyridoxine 5-phosphate → Hydrogen peroxide + Pyridoxal 5-phosphate | cytoplasm | 1.4.3.5 | g.2261.peg.4431 | -
PDX5PO2: pyridoxine 5-phosphate oxidase (anaerboic | NAD+ + Pyridoxine 5-phosphate → H+ + NADH + Pyridoxal 5-phosphate | cytoplasm | 1.4.3.5 | 553481.3.peg.849 | -

Genes: g.2261.peg.799, 553481.3.peg.2754, 553481.3.peg.844, g.2261.peg.4431, 553481.3.peg.849, 553481.3.peg.115, 553481.3.peg.1648, 553481.3.peg.304, 553481.3.peg.3234, 553481.3.peg.3834, 553481.3.peg.2896, g.2261.peg.509